488.146 (emmamglass/reconstructor): Terpenoid backbone biosynthesis
Organism: Neisseria mucosa
12 reactions and 12 genes.
The model file names no subsystems; reactions are grouped by the subsystem or pathway that their identifiers have in BiGG, VMH, KEGG or MetaCyc, so a group may be only a fragment of its pathway.
Identifiers like azz:DEW08_08080 are KEGG genes, often of other species, which seem to stand in for this genome's matching genes.

- 2-C-methyl-D-erythritol2-4-cyclodiphosphate + 2 Reducedferredoxin + 2 H+ <=> 1-Hydroxy-2-methyl-2-butenyl 4-diphosphate + 2 Oxidizedferredoxin + H2O in the cytosol. (E)-4-hydroxy-3-methylbut-2-en-1-yl-diphosphate:oxidized ferredoxin (EC 1.17.7.1), encoded by azz:DEW08_08080 or nsf:FAH66_04910.
- NADH + H+ + 1-Hydroxy-2-methyl-2-butenyl 4-diphosphate => H2O + NAD + DMAPP in the cytosol. (E)-4-hydroxy-3-methylbut-2-en-1-yl diphosphate reductase (EC 1.17.1.2), encoded by nfv:FAH67_07895 or sth:STH1670.
- DMAPP + Isopentenyldiphosphate => PPi + H+ + Geranyldiphosphate in the cytosol. (2E,6E)-farnesyl diphosphate synthetase (EC 2.5.1.1), encoded by nsf:FAH66_09405.
- Isopentenyldiphosphate + Geranyldiphosphate => Farnesyldiphosphate + PPi + H+ in the cytosol. (2E,6E)-farnesyl diphosphate synthase (EC 2.5.1.10), encoded by nsf:FAH66_09405.
- 5 Isopentenyldiphosphate + Farnesyldiphosphate => 5 PPi + 5 H+ + Farnesylfarnesylgeraniol in the cytosol. (2E,6E)-Farnesyl-Diphosphate:Isopentenyl-Diphosphate Farnesyltranstransferase (Adding 5 Isopentenyl Units) (EC 2.5.1.90), encoded by nsf:FAH66_06920.
- Isopentenyldiphosphate <=> DMAPP in the cytosol. Isopentenylpyrophosphate Isomerase (EC 5.3.3.2), encoded by mrs:Murru_0019.
- NADPH + H+ + 1-Hydroxy-2-methyl-2-butenyl 4-diphosphate => H2O + NADP + Isopentenyldiphosphate in the cytosol. (E)-4-hydroxy-3-methylbut-2-en-1-yl diphosphate reductase (EC 1.17.1.2), encoded by nfv:FAH67_07895 or sth:STH1670.
- trans,trans,cis-Geranylgeranyl diphosphate + 7 Isopentenyldiphosphate => 7 PPi + 7 H+ + Bactoprenyl diphosphate in the cytosol. Di-Trans,Poly-Cis-Decaprenyl-Diphosphate:Isopentenyl-Diphosphate (EC 2.5.1.31), encoded by nfv:FAH67_08795.
- 2-C-methyl-D-erythritol4-phosphate + NADP <=> 1-deoxy-D-xylulose5-phosphate + NADPH + H+ in the cytosol. 1-Deoxy-D-xylulose-5-phosphate isomeroreductase (EC 1.1.1.267), encoded by nfv:FAH67_08810.
- S-Farnesyl protein + H2O <=> Protein C-terminal S-farnesyl-L-cysteine + Peptide in the cytosol. CAAX protease (EC 3.4.22.-, 3.4.24.84), encoded by blep:AL038_16745.
- CMP + 2-C-methyl-D-erythritol2-4-cyclodiphosphate => 2-phospho-4--cytidine5-diphospho-2-C-methyl-D-erythritol in the cytosol. 2-C-methyl-D-erythritol 2,4-cyclodiphosphate synthase (EC 4.6.1.12), encoded by nfv:FAH67_04600.
- ATP + 4--cytidine5-diphospho-2-C-methyl-D-erythritol <=> ADP + H+ + 2-phospho-4--cytidine5-diphospho-2-C-methyl-D-erythritol in the cytosol. Cdp-Me Kinase (EC 2.7.1.148), encoded by nfv:FAH67_03365.

Genes: azz:DEW08_08080, nsf:FAH66_04910, nfv:FAH67_08810, nsf:FAH66_09405, nfv:FAH67_07895, sth:STH1670, blep:AL038_16745, nfv:FAH67_04600, nfv:FAH67_03365, nfv:FAH67_08795, mrs:Murru_0019, nsf:FAH66_06920